Pathway: Glycine, serine and threonine metabolism - Candidatus Carsonella ruddii PV
KEGG pathway crp00260
Organism: Candidatus Carsonella ruddii PV (Prokaryotes > Bacteria > other Gammaproteobacteria > Carsonella)
Genes are placed on KEGG's reference pathway by orthology. The organism may not use every step.
Class: Metabolism > Amino acid metabolism

Threonine biosynthesis, aspartate => homoserine => threonine (module M00018, partly present):
1) L-Aspartate => 4-Phospho-L-aspartate. ATP + L-Aspartate <=> ADP + 4-Phospho-L-aspartate (R00480, EC 2.7.2.4). Catalysed by aspartate kinase: CRP_108.
2) 4-Phospho-L-aspartate => L-Aspartate 4-semialdehyde. L-Aspartate 4-semialdehyde + Orthophosphate + NADP+ <=> 4-Phospho-L-aspartate + NADPH + H+ (R02291, EC 1.2.1.11). Catalysed by aspartate-semialdehyde dehydrogenase: CRP_083.
3) L-Aspartate 4-semialdehyde <=> L-Homoserine. L-Homoserine + NAD+ <=> L-Aspartate 4-semialdehyde + NADH + H+ (R01773, EC 1.1.1.3). Catalysed by homoserine dehydrogenase: CRP_121. Alternatively: L-Homoserine + NADP+ <=> L-Aspartate 4-semialdehyde + NADPH + H+ (R01775, EC 1.1.1.3). Catalysed by homoserine dehydrogenase: CRP_121.
4) L-Homoserine => O-Phospho-L-homoserine. Reaction R01771. No gene is listed for this step.
5) O-Phospho-L-homoserine => L-Threonine. O-Phospho-L-homoserine + H2O <=> L-Threonine + Orthophosphate (R01466, EC 4.2.3.1). Catalysed by threonine synthase: CRP_120.

Further reactions:
* Glycine <=> L-Serine. 5,10-Methylenetetrahydrofolate + Glycine + H2O <=> Tetrahydrofolate + L-Serine (R00945, EC 2.1.2.1). Catalysed by glycine hydroxymethyltransferase: CRP_031.
